One subsystem of 1206745.3 (emmamglass/Bacterial_Pathogens_GENRE_Database), a genome-scale metabolic model of Helicobacter cinaedi CCUG 18818 = ATCC BAA-847: 16 reactions and 23 genes.
The model file names no subsystems; reactions are grouped by the subsystem or pathway that their identifiers have in BiGG, VMH, KEGG or MetaCyc, so a group may be only a fragment of its pathway.
Gene identifiers with a prefix, such as wsu:WS2117, appear to be sequence matches in KEGG and can belong to other species.

- GTP + H2O -> Formamidopyrimidine nucleoside triphosphate + H+ in the cytosol. Gtp 8,9-Hydrolase (EC 3.5.4.16), encoded by wsu:WS2117 or hcb:HCBAA847_1134 or hcp:HCN_0265.
- H2O + Formamidopyrimidine nucleoside triphosphate <-> Formate + 2,5-Diaminopyrimidine nucleoside triphosphate + H+ in the cytosol. Formamidopyrimidine Nucleoside Triphosphate Amidohydrolase (EC 3.5.4.16), encoded by wsu:WS2117 or hcb:HCBAA847_1134 or hcp:HCN_0265.
- 2,5-Diaminopyrimidine nucleoside triphosphate <-> 2,5-Diamino-6-(5'-triphosphoryl-3',4'-trihydroxy-2'-oxopentyl)- amino-4-oxopyrimidine in the cytosol. 2,5-Diaminopyrimidine Nucleoside Triphosphate Mutase (EC 3.5.4.16), encoded by wsu:WS2117 or hcb:HCBAA847_1134 or hcp:HCN_0265.
- 2,5-Diamino-6-(5'-triphosphoryl-3',4'-trihydroxy-2'-oxopentyl)- amino-4-oxopyrimidine -> H2O + 7,8-Dihydroneopterin 3'-triphosphate in the cytosol. 2-Amino-4-Hydroxy-6-(Erythro-1,2,3-Trihydroxypropyl) Dihydropteridine Triphosphate Hydrolase (EC 3.5.4.16), encoded by wsu:WS2117 or hcb:HCBAA847_1134 or hcp:HCN_0265.
- 3 H2O + 7,8-Dihydroneopterin 3'-triphosphate -> Dihydroneopterin + 3 Phosphate + 2 H+ in the cytosol. 2-Amino-4-Hydroxy-6-(Erythro-1,2,3-Trihydroxypropyl) Dihydropteridine Triphosphate Phosphohydrolase (Alkaline Optimum) (EC 3.1.3.1), encoded by llm:llmg_1854.
- Dihydroneopterin <-> Glycolaldehyde + 6-hydroxymethyl dihydropterin in the cytosol. Dihydroneopterin Aldolase (EC 4.1.2.25), encoded by hcp:HCN_0199.
- 6-hydroxymethyl dihydropterin + ATP <-> 2-Amino-4-hydroxy-6-hydroxymethyl-7-8-dihydropteridinediphosphate + AMP + 2 H+ in the cytosol. 2-amino-4-hydroxy-6-hydroxymethyldihydropteridine diphosphokinase (EC 2.7.6.3), encoded by hcp:HCN_2068.
- ABEE + 2-Amino-4-hydroxy-6-hydroxymethyl-7-8-dihydropteridinediphosphate -> PPi + Dihydropteroate in the cytosol. (2-amino-4-hydroxy-7,8-dihydropteridin-6-yl)methyl-diphosphate:4-aminobenzoate 2-amino-4-hydroxydihydropteridine-6-methenyltransferase (EC 2.5.1.15), encoded by hcb:HCBAA847_0280.
- Dihydropteroate + ATP + L-Glutamate -> Dihydrofolate + ADP + Phosphate + H+ in the cytosol. 7,8-dihydrofolate synthetase (EC 6.3.2.12, 6.3.2.17), encoded by hcb:HCBAA847_1386.
- ABEE + 6-hydroxymethyl dihydropterin <-> H2O + Dihydropteroate in the cytosol. 2-Amino-4-hydroxy-6-hydroxymethyl-7,8-dihydropteridine:4- (EC 2.5.1.15), encoded by hcb:HCBAA847_0280.
- H2O + 7,8-Dihydroneopterin 3'-triphosphate -> Dihydroneopterin phosphate + PPi + H+ in the cytosol. Dihydroneopterin triphosphate pyrophosphatase (EC 3.6.1.-, 3.6.1.67), encoded by xho:A9255_04410.
- H2O + GTP -> PPi + 8-amino-2,12,12-trihydroxy-4,4a,5a,6,9,10,11,11a,12,12a-decahydro-[1,3,2]dioxaphosphinino[4',5':5,6]pyrano[3,2-g]pteridine 2-oxide + H+ in the cytosol. Molybdenum Cofactor Biosynthesis Protein 1 (EC 4.1.99.18), encoded by ahs:AHALO_2565 or hcp:HCN_0751 or hcv:FTV88_2809 or hcb:HCBAA847_0014 or cace:CACET_c32670 or bdh:GV66_08065 or mag:amb0070 or bsto:C0V70_17775 or apr:Apre_1440 or dto:TOL2_C35190 or hcp:HCN_0075 or bok:DM82_5620.
- Chorismate + L-Glutamine <-> ADC + L-Glutamate in the cytosol. Aminodeoxychorismate Synthase (EC 2.6.1.85), encoded by hcp:HCN_0584 or hcb:HCBAA847_0618.
- ATP + L-Glutamate + Tetrahydrofolate <-> THF-L-glutamate + ADP + Phosphate + H+ in the cytosol. Folylpolyglutamate synthase (EC 6.3.2.17), encoded by hcb:HCBAA847_1386.
- ATP + L-Glutamate <-> ADP + Phosphate + THF-L-glutamate in the cytosol. Tetrahydrofolyl-[Glu](n):L-glutamate gamma-ligase (ADP-forming) (EC 6.3.2.17), encoded by hcb:HCBAA847_1386.
- ADC -> ABEE + Pyruvate + H+ in the cytosol. Aminodeoxychorismate Lyase (EC 4.1.3.38), encoded by hcb:HCBAA847_0618.

Genes: wsu:WS2117, hcb:HCBAA847_1134, hcp:HCN_0265, ahs:AHALO_2565, hcp:HCN_0751, hcv:FTV88_2809, hcb:HCBAA847_0014, cace:CACET_c32670, bdh:GV66_08065, mag:amb0070, bsto:C0V70_17775, apr:Apre_1440, dto:TOL2_C35190, hcp:HCN_0075, bok:DM82_5620, hcp:HCN_0584, hcb:HCBAA847_0618, hcp:HCN_2068, hcb:HCBAA847_1386, llm:llmg_1854, hcp:HCN_0199, hcb:HCBAA847_0280, xho:A9255_04410

Subsystem: Folate biosynthesis